Path2Models BMID000000142257: Zeatin biosynthesis
Organism: Alteromonas macleodii AltDE1
1 reaction and 1 gene.
The model assigns no subsystems; reactions are grouped by the KEGG pathway of their KEGG reaction, so a group may be only a fragment of its pathway. Arrows are two-way because the pipeline did not curate directions.

reaction | equation | compartment | EC | gene rule | PMID
MNXR59223_i: delta2-isopentenyl-diphosphate:tRNA isopentenyltransferase | Dimethylallyl diphosphate + polynucleotide <=> diphosphate(3-) + tRNA containing 6-isopentenyladenosine | intracellular | 2.5.1.75, 2.5.1.8 | amad1_18790 | -